One subsystem of iECDH1ME8569_1439 (pascalaldo/bigg_models_data), a genome-scale metabolic model of an organism or community that the file does not name: 6 reactions and 11 genes.
The model file names no subsystems; reactions are grouped by the subsystem or pathway that their identifiers have in BiGG, VMH, KEGG or MetaCyc, so a group may be only a fragment of its pathway.

reaction | equation | compartment | EC | gene rule | PMID
glutaminase | L-Glutamine + H2O => L-Glutamate + Ammonium | periplasm | 1.4.1.13, 1.4.7.1, 3.5.1.2 | ECDH1ME8569_2857 | -
glutamine synthetase | ATP + L-Glutamate + Ammonium => ADP + L-Glutamine + H+ + Phosphate | cytosol | 6.3.1.2 | ECDH1ME8569_3741 or ECDH1ME8569_1239 | -
glutaminase | L-Glutamine + H2O => L-Glutamate + Ammonium | cytosol | 1.4.1.13, 1.4.7.1, 3.5.1.2 | ECDH1ME8569_1757 or ECDH1ME8569_0469 or ECDH1ME8569_1467 | -
Glutamate Decarboxylase | L-Glutamate + H+ => 4-Aminobutanoate + CO2 | cytosol | 4.1.1.15 | ECDH1ME8569_3396 or ECDH1ME8569_1436 | -
glutamate dehydrogenase (NADP) | L-Glutamate + H2O + NADP+ <=> 2-Oxoglutarate + H+ + NADPH + Ammonium | cytosol | 1.4.1.13, 1.4.1.3, 1.4.1.4 | ECDH1ME8569_1705 | -
glutamate synthase (NADPH) | 2-Oxoglutarate + L-Glutamine + H+ + NADPH => 2 L-Glutamate + NADP+ | cytosol | 1.4.1.13 | EcDH1_0495 and EcDH1_0494 | -

Subsystem: Glutamate metabolism